374_genome (pavan-kumar-s/community_modelling): L-arginine biosynthesis III (via N-acetyl-L-citrulline)
Organism: an organism or community that the file does not name
11 reactions and 9 genes.

- H2O + L-Glutamine => L-Glutamate + NH3 in the cytosol. L-Glutamine amidohydrolase (EC 6.3.5.5, 2.7.2.9), encoded by (NODE_3_370367_367143 and NODE_3_371709_370453) or NODE_1_262155_263903.
- L-Glutamate + Acetyl-CoA => H+ + CoA + N-Acetyl-L-glutamate in the cytosol. Acetyl-CoA:L-glutamate N-acetyltransferase (EC 2.3.1.1), encoded by NODE_1_257842_259047.
- ATP + N-Acetyl-L-glutamate <=> ADP + n-acetylglutamyl-phosphate in the cytosol. ATP:N-acetyl-L-glutamate 5-phosphotransferase (EC 2.7.2.8), encoded by NODE_1_259180_260004.
- Phosphate + NADP + 2-Acetamido-5-oxopentanoate <=> H+ + NADPH + n-acetylglutamyl-phosphate in the cytosol. N-acetyl-L-glutamate-5-semialdehyde:NADP+ 5-oxidoreductase (phosphrylating) (EC 1.2.1.38), encoded by NODE_1_256582_257634.
- 2-Oxoglutarate + N-Acetylornithine <=> L-Glutamate + 2-Acetamido-5-oxopentanoate in the cytosol. N2-Acetyl-L-ornithine:2-oxoglutarate aminotransferase (EC 2.6.1.11, 2.6.1.69), encoded by NODE_1_260200_261459.
- H2O + 2 ATP + L-Glutamine + H2CO3 => 2 H+ + 2 ADP + Phosphate + L-Glutamate + Carbamoylphosphate in the cytosol. hydrogen-carbonate:L-glutamine amido-ligase (ADP-forming, carbamate-phosphorylating) (EC 6.3.5.5, 2.7.2.9), encoded by NODE_3_370367_367143 and NODE_3_371709_370453.
- H2O + N-Acetylornithine <=> Acetate + Ornithine in the cytosol. N2-Acetyl-L-ornithine amidohydrolase (EC 3.5.1.16), no gene assigned.
- H2O + N-Acetyl-L-citrulline <=> Acetate + Citrulline in the cytosol. N-acetyl-L-citrulline amidohydrolase (EC 3.5.1.16), no gene assigned.
- ATP + L-Aspartate + Citrulline => 2 H+ + AMP + PPi + L-Argininosuccinate in the cytosol. L-Citrulline:L-aspartate ligase (AMP-forming) (EC 6.3.4.5), encoded by NODE_2_218932_217757.
- L-Argininosuccinate <=> L-Arginine + Fumarate in the cytosol. 2-(Nomega-L-arginino)succinate arginine-lyase (fumarate-forming) (EC 4.3.2.1), encoded by NODE_2_217183_215834.
- 2 ATP + NH3 + H2CO3 => 2 H+ + 2 ADP + Phosphate + Carbamoylphosphate in the cytosol. rxn07456 (EC 6.3.5.5, 2.7.2.9), encoded by NODE_3_370367_367143 and NODE_3_371709_370453.